Lactobacillus delbrueckii strain Lacto_22L (Tjmoutinho/Lactobacillus): Naphthalene degradation
Organism: Lactobacillus delbrueckii
7 reactions and 2 genes.
The model file names no subsystems; reactions are grouped by the subsystem or pathway that their identifiers have in BiGG, VMH, KEGG or MetaCyc, so a group may be only a fragment of its pathway.

reaction | equation | compartment | EC | gene rule | PMID
rxn04723_c: rxn04723 | H2O + NAD + 3-Methylsalicylaldehyde <-> NADH + 2 H+ + 3-Methylsalicylate | cytosol | 1.2.1.- | 1584_._14_._peg_._286 | -
rxn04736_c: (2-naphthyl)methanol:NAD+ oxidoreductase | NAD + (2-Naphthyl)methanol <-> NADH + H+ + 2-Naphthaldehyde | cytosol | 1.1.1.1 | 1584_._14_._peg_._660 | -
rxn04737_c: rxn04737 | H2O + NAD + 2-Naphthaldehyde <-> NADH + 2 H+ + 2-Naphthoic acid | cytosol | 1.2.1.- | 1584_._14_._peg_._286 | -
rxn02107_c: salicylaldehyde:NAD+ oxidoreductase | H2O + NAD + Salicylaldehyde <-> NADH + 2 H+ + SALC | cytosol | 1.2.1.-, 1.2.1.65 | 1584_._14_._peg_._286 | -
rxn04726_c: 1-hydroxymethylnaphthalene:NAD+ oxidoreductase | NAD + 1-Naphthalenemethanol <-> NADH + H+ + 1-Naphthaldehyde | cytosol | 1.1.1.1 | 1584_._14_._peg_._660 | -
rxn04727_c: rxn04727 | H2O + NAD + 1-Naphthaldehyde <-> NADH + 2 H+ + 1-Naphthoic acid | cytosol | 1.2.1.- | 1584_._14_._peg_._286 | -
rxn04744_c: rxn04744 | H2O + NAD + 4-Hydroxymethylsalicylaldehyde <-> NADH + 2 H+ + 4-Hydroxymethylsalicylate | cytosol | 1.2.1.- | 1584_._14_._peg_._286 | -

Genes: 1584_._14_._peg_._286, 1584_._14_._peg_._660